De Novo Triacylglycerol Biosynthesis TG(22:5(7Z,10Z,13Z,16Z,19Z)/18:0/22:5(7Z,10Z,13Z,16Z,19Z)) (SMP0158189)

Organism: Bos taurus
Category: Metabolite Pathway / Metabolic
Propagated by homology from SMP0026087

Summary:
A triglyceride (TG, triacylglycerol, TAG, or triacylglyceride) is an ester derived from glycerol and three fatty acids. Triglycerides are the main constituents of body fat in humans and other animals, as well as vegetable fat. They are also present in the blood to enable the bidirectional transference of adipose fat and blood glucose from the liver, and are a major component of human skin oils. (Wikipedia) De novo biosynthesis of triglycerides is also known as the phosphatidic acid pathway, and it is mainly associated with the liver and adipose tissue. All membrane-localized enzymes are coloured dark green in the image. First, dihydroxyacetone phosphate (or glycerone phosphate) from glycolysis is used by the cytosolic enzyme glycerol-3-phosphate dehydrogenase [NAD(+)] to synthesize sn-glycerol 3-phosphate. Second, the mitochondrial outer membrane enzyme glycerol-3-phosphate acyltransferase esterifies an acyl-group to the sn-1 position of sn-glycerol 3-phosphate to form 1-acyl-sn-glycerol 3-phosphate (lysophosphatidic acid or LPA). The next three steps are localized to the endoplasmic reticulum membrane. The enzyme 1-acyl-sn-glycerol-3-phosphate acyltransferase converts LPA into phosphatidic acid (1,2-diacyl-sn-glycerol 3-phosphate) by esterifying an acyl-group to the sn-2 position of the glycerol backbone. Next, magnesium-dependent phosphatidate phosphatase catalyzes the conversion of phosphatidic acid into diacylglycerol. Last, the enzyme diacylglycerol O-acyltransferase synthesizes triacylglycerol from diacylglycerol and a fatty acyl-CoA.

Reactions among these elements:
1. Dihydroxyacetone phosphate + NADH => Glycerol 3-phosphate + NAD; enzyme: Glycerol-3-phosphate dehydrogenase [NAD(+)], cytoplasmic (GPD1)
2. Clupanodonoyl-CoA + Glycerol 3-phosphate => Coenzyme A + LysoPA(22:5(7Z,10Z,13Z,16Z,19Z)/0:0); enzyme: Glycerol-3-phosphate acyltransferase (GNPAT)
3. LysoPA(22:5(7Z,10Z,13Z,16Z,19Z)/0:0) + Stearoyl-CoA => Coenzyme A + PA(22:5(7Z,10Z,13Z,16Z,19Z)/18:0); enzyme: 1-Acyl-sn-glycerol-3-phosphate acyltransferase
4. PA(22:5(7Z,10Z,13Z,16Z,19Z)/18:0) + Water => DG(22:5(7Z,10Z,13Z,16Z,19Z)/18:0/0:0) + Phosphate; enzyme: Phosphatidate phosphatase
5. DG(22:5(7Z,10Z,13Z,16Z,19Z)/18:0/0:0) + Clupanodonoyl-CoA => TG(22:5(7Z,10Z,13Z,16Z,19Z)/18:0/22:5(7Z,10Z,13Z,16Z,19Z)) + Coenzyme A; enzyme: Diacylglycerol O-acyltransferase

Proteins:
Glycerol-3-phosphate dehydrogenase [NAD(+)], cytoplasmic (GPD1, Q5EA88)

Metabolites:
Clupanodonoyl-CoA; Coenzyme A; DG(22:5(7Z,10Z,13Z,16Z,19Z)/18:0/0:0); Dihydroxyacetone phosphate; Glycerol 3-phosphate; Hydrogen Ion; LysoPA(22:5(7Z,10Z,13Z,16Z,19Z)/0:0); NAD; NADH; PA(22:5(7Z,10Z,13Z,16Z,19Z)/18:0); Phosphate; Stearoyl-CoA; TG(22:5(7Z,10Z,13Z,16Z,19Z)/18:0/22:5(7Z,10Z,13Z,16Z,19Z)); Water

References:
PMID 16305752, PMID 16276094, PMID 11860120, PMID 19393038, PMID 11827942, PMID 12077321